De Novo Triacylglycerol Biosynthesis TG(18:4(6Z,9Z,12Z,15Z)/20:3(8Z,11Z,14Z)/22:6(4Z,7Z,10Z,13Z,16Z,19Z)) (SMP0076101, PW077117)

Organism: Bos taurus
Category: Metabolic
Propagated by homology from PW034302

Reactions and transport:
1. NADH + Dihydroxyacetone phosphate + Hydrogen Ion => NAD + Glycerol 3-phosphate; catalyst: Glycerol-3-phosphate dehydrogenase [NAD(+)], cytoplasmic (GPD1)
2. Glycerol 3-phosphate + Stearidonoyl-CoA => Coenzyme A + LPA(18:4(6Z,9Z,12Z,15Z)/0:0); catalyst: Dihydroxyacetone phosphate acyltransferase (GNPAT)
3. Transport: LPA(18:4(6Z,9Z,12Z,15Z)/0:0) [Mitochondrial Outer Membrane] => LPA(18:4(6Z,9Z,12Z,15Z)/0:0) [Endoplasmic Reticulum Membrane]
4. Dihomo-gamma-Linolenoyl-CoA + LPA(18:4(6Z,9Z,12Z,15Z)/0:0) => Coenzyme A + PA(18:4(6Z,9Z,12Z,15Z)/20:3(8Z,11Z,14Z)); catalyst: 1-acyl-sn-glycerol-3-phosphate acyltransferase alpha (AGPAT1)
5. Water + PA(18:4(6Z,9Z,12Z,15Z)/20:3(8Z,11Z,14Z)) => DG(18:4(6Z,9Z,12Z,15Z)/20:3(8Z,11Z,14Z)/0:0) + Phosphate; catalyst: Lipin 1 (LPIN1)
6. Docosahexaenoyl-CoA + DG(18:4(6Z,9Z,12Z,15Z)/20:3(8Z,11Z,14Z)/0:0) => Coenzyme A + TG(18:4(6Z,9Z,12Z,15Z)/20:3(8Z,11Z,14Z)/22:6(4Z,7Z,10Z,13Z,16Z,19Z)); catalyst: Diacylglycerol O-acyltransferase 1 (DGAT1)

Linked pathways:
Glycolysis via Dihydroxyacetone phosphate

Proteins:
Glycerol-3-phosphate dehydrogenase [NAD(+)], cytoplasmic (GPD1, Q5EA88); Dihydroxyacetone phosphate acyltransferase (GNPAT, A4IF87); Lipin 1 (LPIN1, E1BPE8); Diacylglycerol O-acyltransferase 1 (DGAT1, Q8MK44); 1-acyl-sn-glycerol-3-phosphate acyltransferase alpha (AGPAT1, Q95JH2)

Metabolites:
Coenzyme A; DG(18:4(6Z,9Z,12Z,15Z)/20:3(8Z,11Z,14Z)/0:0); Dihomo-gamma-Linolenoyl-CoA; Dihydroxyacetone phosphate; Docosahexaenoyl-CoA; Glycerol 3-phosphate; Hydrogen Ion; LPA(18:4(6Z,9Z,12Z,15Z)/0:0); NAD; NADH; PA(18:4(6Z,9Z,12Z,15Z)/20:3(8Z,11Z,14Z)); Phosphate; Stearidonoyl-CoA; TG(18:4(6Z,9Z,12Z,15Z)/20:3(8Z,11Z,14Z)/22:6(4Z,7Z,10Z,13Z,16Z,19Z)); Water

Summary:
A triglyceride (TG, triacylglycerol, TAG, or triacylglyceride) is an ester derived from glycerol and three fatty acids. Triglycerides are the main constituents of body fat in humans and other animals, as well as vegetable fat. They are also present in the blood to enable the bidirectional transference of adipose fat and blood glucose from the liver, and are a major component of human skin oils (Wikipedia). De novo biosynthesis of triglycerides is also known as the phosphatidic acid pathway, and it is mainly associated with the liver and adipose tissue. All membrane-localized enzymes are coloured dark green in the image. First, dihydroxyacetone phosphate (or glycerone phosphate) from glycolysis is used by the cytosolic enzyme glycerol-3-phosphate dehydrogenase [NAD(+)] to synthesize sn-glycerol 3-phosphate. Second, the mitochondrial outer membrane enzyme glycerol-3-phosphate acyltransferase esterifies an acyl-group to the sn-1 position of sn-glycerol 3-phosphate to form 1-acyl-sn-glycerol 3-phosphate (lysophosphatidic acid or LPA). The next three steps are localized to the endoplasmic reticulum membrane. The enzyme 1-acyl-sn-glycerol-3-phosphate acyltransferase converts LPA into phosphatidic acid (1,2-diacyl-sn-glycerol 3-phosphate) by esterifying an acyl-group to the sn-2 position of the glycerol backbone. Next, magnesium-dependent phosphatidate phosphatase catalyzes the conversion of phosphatidic acid into diacylglycerol. Last, the enzyme diacylglycerol O-acyltransferase synthesizes triacylglycerol from diacylglycerol and a fatty acyl-CoA.

References:
PMID 8944226